One subsystem of D2R05 (sirno/niche_expansion_data), a genome-scale metabolic model of an organism or community that the file does not name: 178 reactions and 20 genes (part 2 of 2).
The model file names no subsystems; reactions are grouped by the subsystem or pathway that their identifiers have in BiGG, VMH, KEGG or MetaCyc, so a group may be only a fragment of its pathway.

reaction | equation | compartment | EC | gene rule | PMID
Glycerophosphodiester phosphodiesterase (Glycerophosphoethanolamine) | Sn-Glycero-3-phosphoethanolamine + H2O → Ethanolamine + Glycerol 3-phosphate + H+ | cytosol | 3.1.4.46 | SEED_fig_6666666_289148_peg_3415 or SEED_fig_6666666_289148_peg_960 | -
Lysophospholipase L2 (2-acylglycerophosphoethanolamine, n-C14:0) | 2-Acyl-sn-glycero-3-phosphoethanolamine (n-C14:0) + H2O → Sn-Glycero-3-phosphoethanolamine + H+ + Tetradecanoate (n-C14:0) | cytosol | - | SEED_fig_6666666_289148_peg_973 | -
Lysophospholipase L2 (2-acylglycerophosphoethanolamine, n-C14:1) | 2-Acyl-sn-glycero-3-phosphoethanolamine (n-C14:1) + H2O → Sn-Glycero-3-phosphoethanolamine + H+ + Tetradecenoate (n-C14:1) | cytosol | - | SEED_fig_6666666_289148_peg_973 | -
Lysophospholipase L2 (2-acylglycerophosphoethanolamine, n-C16:0) | 2-Acyl-sn-glycero-3-phosphoethanolamine (n-C16:0) + H2O → Sn-Glycero-3-phosphoethanolamine + H+ + Hexadecanoate (n-C16:0) | cytosol | 3.1.1.5 | SEED_fig_6666666_289148_peg_973 | -
Lysophospholipase L2 (2-acylglycerophosphoethanolamine, n-C16:1) | 2-Acyl-sn-glycero-3-phosphoethanolamine (n-C16:1) + H2O → Sn-Glycero-3-phosphoethanolamine + H+ + Hexadecenoate (n-C16:1) | cytosol | - | SEED_fig_6666666_289148_peg_973 | -
Lysophospholipase L2 (2-acylglycerophosphoethanolamine, n-C18:0) | 2-Acyl-sn-glycero-3-phosphoethanolamine (n-C18:0) + H2O → Sn-Glycero-3-phosphoethanolamine + H+ + Octadecanoate (n-C18:0) | cytosol | 3.1.1.5 | SEED_fig_6666666_289148_peg_973 | -
Lysophospholipase L2 (2-acylglycerophosphoethanolamine, n-C18:1) | 2-Acyl-sn-glycero-3-phosphoethanolamine (n-C18:1) + H2O → Sn-Glycero-3-phosphoethanolamine + H+ + Octadecenoate (n-C18:1) | cytosol | - | SEED_fig_6666666_289148_peg_973 | -
Lysophospholipase L2 (2-acylglycerophosphoglycerol, n-C12:0) | 2-Acyl-sn-glycero-3-phosphoglycerol (n-C12:0) + H2O → Dodecanoate (n-C12:0) + Glycerophosphoglycerol + H+ | cytosol | - | SEED_fig_6666666_289148_peg_973 | -
Glycerophosphodiester phosphodiesterase (Glycerophosphoglycerol) | Glycerophosphoglycerol + H2O → Glycerol + Glycerol 3-phosphate + H+ | cytosol | 3.1.4.46 | SEED_fig_6666666_289148_peg_3415 or SEED_fig_6666666_289148_peg_960 | -
Lysophospholipase L2 (2-acylglycerophosphoglycerol, n-C14:0) | 2-Acyl-sn-glycero-3-phosphoglycerol (n-C14:0) + H2O → Glycerophosphoglycerol + H+ + Tetradecanoate (n-C14:0) | cytosol | - | SEED_fig_6666666_289148_peg_973 | -
Lysophospholipase L2 (2-acylglycerophosphoglycerol, n-C14:1) | 2-Acyl-sn-glycero-3-phosphoglycerol (n-C14:1) + H2O → Glycerophosphoglycerol + H+ + Tetradecenoate (n-C14:1) | cytosol | - | SEED_fig_6666666_289148_peg_973 | -
Lysophospholipase L2 (2-acylglycerophosphoglycerol, n-C16:0) | 2-Acyl-sn-glycero-3-phosphoglycerol (n-C16:0) + H2O → Glycerophosphoglycerol + H+ + Hexadecanoate (n-C16:0) | cytosol | - | SEED_fig_6666666_289148_peg_973 | -
Lysophospholipase L2 (2-acylglycerophosphoglycerol, n-C16:1) | 2-Acyl-sn-glycero-3-phosphoglycerol (n-C16:1) + H2O → Glycerophosphoglycerol + H+ + Hexadecenoate (n-C16:1) | cytosol | - | SEED_fig_6666666_289148_peg_973 | -
Lysophospholipase L2 (2-acylglycerophosphoglycerol, n-C18:0) | 2-Acyl-sn-glycero-3-phosphoglycerol (n-C18:0) + H2O → Glycerophosphoglycerol + H+ + Octadecanoate (n-C18:0) | cytosol | - | SEED_fig_6666666_289148_peg_973 | -
Lysophospholipase L2 (2-acylglycerophosphoglycerol, n-C18:1) | 2-Acyl-sn-glycero-3-phosphoglycerol (n-C18:1) + H2O → Glycerophosphoglycerol + H+ + Octadecenoate (n-C18:1) | cytosol | - | SEED_fig_6666666_289148_peg_973 | -
Phosphatidylglycerol phosphate phosphatase (periplasm, n-C14:0) | H2O + Phosphatidylglycerophosphate (didodecanoyl, n-C12:0) → Phosphatidylglycerol (didodecanoyl, n-C12:0) + Phosphate | periplasm | 3.1.3.27 | SEED_fig_6666666_289148_peg_3196 | -
Phospholipase A1 (phosphatidylglycerol, n-C12:0) (periplasm) | H2O + Phosphatidylglycerol (didodecanoyl, n-C12:0) → 2-Acyl-sn-glycero-3-phosphoglycerol (n-C12:0) + Dodecanoate (n-C12:0) + H+ | periplasm | - | SEED_fig_6666666_289148_peg_1309 | -
Phospholipase A2 (phosphatidylglycerol, n-C12:0) (periplasm) | H2O + Phosphatidylglycerol (didodecanoyl, n-C12:0) → 1-Acyl-sn-glycero-3-phosphoglycerol (n-C12:0) + Dodecanoate (n-C12:0) + H+ | periplasm | - | SEED_fig_6666666_289148_peg_1309 | -
Lysophospholipase L1 (2-acylglycerophosphoglycerol, n-C12:0) (periplasm) | 1-Acyl-sn-glycero-3-phosphoglycerol (n-C12:0) + H2O → Dodecanoate (n-C12:0) + Glycerophosphoglycerol + H+ | periplasm | - | SEED_fig_6666666_289148_peg_526 | -
Glycerophosphodiester phosphodiesterase (Glycerophosphoglycerol) | Glycerophosphoglycerol + H2O → Glycerol + Glycerol 3-phosphate + H+ | periplasm | 3.1.4.46 | SEED_fig_6666666_289148_peg_3415 | -
Phosphatidylglycerol phosphate phosphatase (periplasm, n-C14:0) | H2O + Phosphatidylglycerophosphate (ditetradecanoyl, n-C14:0) → Phosphatidylglycerol (ditetradecanoyl, n-C14:0) + Phosphate | periplasm | - | SEED_fig_6666666_289148_peg_3196 | -
Phospholipase A1 (phosphatidylglycerol, n-C14:0) (periplasm) | H2O + Phosphatidylglycerol (ditetradecanoyl, n-C14:0) → 2-Acyl-sn-glycero-3-phosphoglycerol (n-C14:0) + H+ + Tetradecanoate (n-C14:0) | periplasm | - | SEED_fig_6666666_289148_peg_1309 | -
Phospholipase A2 (phosphatidylglycerol, n-C14:0) (periplasm) | H2O + Phosphatidylglycerol (ditetradecanoyl, n-C14:0) → 1-Acyl-sn-glycero-3-phosphoglycerol (n-C14:0) + H+ + Tetradecanoate (n-C14:0) | periplasm | - | SEED_fig_6666666_289148_peg_1309 | -
Lysophospholipase L1 (2-acylglycerophosphoglycerol, n-C14:0) (periplasm) | 1-Acyl-sn-glycero-3-phosphoglycerol (n-C14:0) + H2O → Glycerophosphoglycerol + H+ + Tetradecanoate (n-C14:0) | periplasm | - | SEED_fig_6666666_289148_peg_526 | -
Phosphatidylglycerol phosphate phosphatase (periplasm, n-C14:1) | H2O + Phosphatidylglycerophosphate (ditetradec-7-enoyl, n-C14:1) → Phosphatidylglycerol (ditetradec-7-enoyl, n-C14:1) + Phosphate | periplasm | - | SEED_fig_6666666_289148_peg_3196 | -
Phospholipase A1 (phosphatidylglycerol, n-C14:1) (periplasm) | H2O + Phosphatidylglycerol (ditetradec-7-enoyl, n-C14:1) → 2-Acyl-sn-glycero-3-phosphoglycerol (n-C14:1) + H+ + Tetradecenoate (n-C14:1) | periplasm | - | SEED_fig_6666666_289148_peg_1309 | -
Phospholipase A2 (phosphatidylglycerol, n-C14:1) (periplasm) | H2O + Phosphatidylglycerol (ditetradec-7-enoyl, n-C14:1) → 1-Acyl-sn-glycero-3-phosphoglycerol (n-C14:1) + H+ + Tetradecenoate (n-C14:1) | periplasm | - | SEED_fig_6666666_289148_peg_1309 | -
Lysophospholipase L1 (2-acylglycerophosphoglycerol, n-C14:1) (periplasm) | 1-Acyl-sn-glycero-3-phosphoglycerol (n-C14:1) + H2O → Glycerophosphoglycerol + H+ + Tetradecenoate (n-C14:1) | periplasm | - | SEED_fig_6666666_289148_peg_526 | -
Phosphatidylglycerol phosphate phosphatase (periplasm, n-C16:0) | H2O + Phosphatidylglycerophosphate (dihexadecanoyl, n-C16:0) → Phosphatidylglycerol (dihexadecanoyl, n-C16:0) + Phosphate | periplasm | 3.1.3.27 | SEED_fig_6666666_289148_peg_3196 | -
Phospholipase A1 (phosphatidylglycerol, n-C16:0) (periplasm) | H2O + Phosphatidylglycerol (dihexadecanoyl, n-C16:0) → 2-Acyl-sn-glycero-3-phosphoglycerol (n-C16:0) + H+ + Hexadecanoate (n-C16:0) | periplasm | - | SEED_fig_6666666_289148_peg_1309 | -
Phospholipase A2 (phosphatidylglycerol, n-C16:0) (periplasm) | H2O + Phosphatidylglycerol (dihexadecanoyl, n-C16:0) → 1-Acyl-sn-glycero-3-phosphoglycerol (n-C16:0) + H+ + Hexadecanoate (n-C16:0) | periplasm | - | SEED_fig_6666666_289148_peg_1309 | -
Lysophospholipase L1 (2-acylglycerophosphoglycerol, n-C16:0) (periplasm) | 1-Acyl-sn-glycero-3-phosphoglycerol (n-C16:0) + H2O → Glycerophosphoglycerol + H+ + Hexadecanoate (n-C16:0) | periplasm | - | SEED_fig_6666666_289148_peg_526 | -
Phosphatidylglycerol phosphate phosphatase (periplasm, n-C16:1) | H2O + Phosphatidylglycerophosphate (dihexadec-9-enoyl, n-C16:1) → Phosphatidylglycerol (dihexadec-9-enoyl, n-C16:1) + Phosphate | periplasm | 3.1.3.27 | SEED_fig_6666666_289148_peg_3196 | -
Phospholipase A1 (phosphatidylglycerol, n-C16:1) (periplasm) | H2O + Phosphatidylglycerol (dihexadec-9-enoyl, n-C16:1) → 2-Acyl-sn-glycero-3-phosphoglycerol (n-C16:1) + H+ + Hexadecenoate (n-C16:1) | periplasm | - | SEED_fig_6666666_289148_peg_1309 | -
Phospholipase A2 (phosphatidylglycerol, n-C16:1) (periplasm) | H2O + Phosphatidylglycerol (dihexadec-9-enoyl, n-C16:1) → 1-Acyl-sn-glycero-3-phosphoglycerol (n-C16:1) + H+ + Hexadecenoate (n-C16:1) | periplasm | - | SEED_fig_6666666_289148_peg_1309 | -
Lysophospholipase L1 (2-acylglycerophosphoglycerol, n-C16:1) (periplasm) | 1-Acyl-sn-glycero-3-phosphoglycerol (n-C16:1) + H2O → Glycerophosphoglycerol + H+ + Hexadecenoate (n-C16:1) | periplasm | - | SEED_fig_6666666_289148_peg_526 | -
Phosphatidylglycerol phosphate phosphatase (periplasm, n-C18:0) | H2O + Phosphatidylglycerophosphate (dioctadecanoyl, n-C18:0) → Phosphatidylglycerol (dioctadecanoyl, n-C18:0) + Phosphate | periplasm | 3.1.3.27 | SEED_fig_6666666_289148_peg_3196 | -
Phospholipase A1 (phosphatidylglycerol, n-C18:0) (periplasm) | H2O + Phosphatidylglycerol (dioctadecanoyl, n-C18:0) → 2-Acyl-sn-glycero-3-phosphoglycerol (n-C18:0) + H+ + Octadecanoate (n-C18:0) | periplasm | - | SEED_fig_6666666_289148_peg_1309 | -
Phospholipase A2 (phosphatidylglycerol, n-C18:0) (periplasm) | H2O + Phosphatidylglycerol (dioctadecanoyl, n-C18:0) → 1-Acyl-sn-glycero-3-phosphoglycerol (n-C18:0) + H+ + Octadecanoate (n-C18:0) | periplasm | - | SEED_fig_6666666_289148_peg_1309 | -
Lysophospholipase L1 (2-acylglycerophosphoglycerol, n-C18:0) (periplasm) | 1-Acyl-sn-glycero-3-phosphoglycerol (n-C18:0) + H2O → Glycerophosphoglycerol + H+ + Octadecanoate (n-C18:0) | periplasm | - | SEED_fig_6666666_289148_peg_526 | -
Phosphatidylglycerol phosphate phosphatase (periplasm, n-C18:1) | H2O + Phosphatidylglycerophosphate (dioctadec-11-enoyl, n-C18:1) → Phosphatidylglycerol (dioctadec-11-enoyl, n-C18:1) + Phosphate | periplasm | 3.1.3.27 | SEED_fig_6666666_289148_peg_3196 | -
Phospholipase A1 (phosphatidylglycerol, n-C18:1) (periplasm) | H2O + Phosphatidylglycerol (dioctadec-11-enoyl, n-C18:1) → 2-Acyl-sn-glycero-3-phosphoglycerol (n-C18:1) + H+ + Octadecenoate (n-C18:1) | periplasm | - | SEED_fig_6666666_289148_peg_1309 | -
Phospholipase A2 (phosphatidylglycerol, n-C18:1) (periplasm) | H2O + Phosphatidylglycerol (dioctadec-11-enoyl, n-C18:1) → 1-Acyl-sn-glycero-3-phosphoglycerol (n-C18:1) + H+ + Octadecenoate (n-C18:1) | periplasm | - | SEED_fig_6666666_289148_peg_1309 | -
Lysophospholipase L1 (2-acylglycerophosphoglycerol, n-C18:1) (periplasm) | 1-Acyl-sn-glycero-3-phosphoglycerol (n-C18:1) + H2O → Glycerophosphoglycerol + H+ + Octadecenoate (n-C18:1) | periplasm | - | SEED_fig_6666666_289148_peg_526 | -
Phospholipase A1 (phosphatidate, n-C12:0) (periplasm) | H2O + 1,2-didodecanoyl-sn-glycerol 3-phosphate → 2-dodecanoyl-sn-glycerol 3-phosphate + Dodecanoate (n-C12:0) | periplasm | 3.1.1.32 | SEED_fig_6666666_289148_peg_1309 | -
Phospholipase A1 (phosphatidate, n-C14:0) (periplasm) | H2O + 1,2-ditetradecanoyl-sn-glycerol 3-phosphate → 2-tetradecanoyl-sn-glycerol 3-phosphate + Tetradecanoate (n-C14:0) | periplasm | 3.1.1.32 | SEED_fig_6666666_289148_peg_1309 | -
Phospholipase A1 (phosphatidate, n-C14:1) (periplasm) | H2O + 1,2-ditetradec-7-enoyl-sn-glycerol 3-phosphate → 2-tetradec-7-enoyl-sn-glycerol 3-phosphate + Tetradecenoate (n-C14:1) | periplasm | 3.1.1.32 | SEED_fig_6666666_289148_peg_1309 | -
Phospholipase A1 (phosphatidate, n-C16:0) (periplasm) | H2O + 1,2-dihexadecanoyl-sn-glycerol 3-phosphate → 2-hexadecanoyl-sn-glycerol 3-phosphate + Hexadecanoate (n-C16:0) | periplasm | 3.1.1.32 | SEED_fig_6666666_289148_peg_1309 | -
Phospholipase A1 (phosphatidate, n-C16:1) (periplasm) | H2O + 1,2-dihexadec-9-enoyl-sn-glycerol 3-phosphate → 2-hexadec-9-enoyl-sn-glycerol 3-phosphate + Hexadecenoate (n-C16:1) | periplasm | - | SEED_fig_6666666_289148_peg_1309 | -
Phospholipase A1 (phosphatidate, n-C18:0) (periplasm) | H2O + 1,2-dioctadecanoyl-sn-glycerol 3-phosphate → 2-octadecanoyl-sn-glycerol 3-phosphate + Octadecanoate (n-C18:0) | periplasm | 3.1.1.32 | SEED_fig_6666666_289148_peg_1309 | -
Phospholipase A1 (phosphatidate, n-C18:1) (periplasm) | H2O + 1,2-dioctadec-11-enoyl-sn-glycerol 3-phosphate → 2-octadec-11-enoyl-sn-glycerol 3-phosphate + Octadecenoate (n-C18:1) | periplasm | - | SEED_fig_6666666_289148_peg_1309 | -
Phospholipase A1 (phosphatidylethanolamine, n-C12:0) (periplasm) | H2O + Phosphatidylethanolamine (didodecanoyl, n-C12:0) → 2-Acyl-sn-glycero-3-phosphoethanolamine (n-C12:0) + Dodecanoate (n-C12:0) + H+ | periplasm | - | SEED_fig_6666666_289148_peg_1309 | -
Phospholipase A1 (phosphatidylethanolamine, n-C14:0) (periplasm) | H2O + Phosphatidylethanolamine (ditetradecanoyl, n-C14:0) → 2-Acyl-sn-glycero-3-phosphoethanolamine (n-C14:0) + H+ + Tetradecanoate (n-C14:0) | periplasm | - | SEED_fig_6666666_289148_peg_1309 | -
Phospholipase A1 (phosphatidylethanolamine, n-C14:1) (periplasm) | H2O + Phosphatidylethanolamine (ditetradec-7-enoyl, n-C14:1) → 2-Acyl-sn-glycero-3-phosphoethanolamine (n-C14:1) + H+ + Tetradecenoate (n-C14:1) | periplasm | - | SEED_fig_6666666_289148_peg_1309 | -
Phospholipase A1 (phosphatidylethanolamine, n-C16:0) (periplasm) | H2O + Phosphatidylethanolamine (dihexadecanoyl, n-C16:0) → 2-Acyl-sn-glycero-3-phosphoethanolamine (n-C16:0) + H+ + Hexadecanoate (n-C16:0) | periplasm | 3.1.1.32 | SEED_fig_6666666_289148_peg_1309 | -
Phospholipase A1 (phosphatidylethanolamine, n-C16:1) (periplasm) | H2O + Phosphatidylethanolamine (dihexadec-9enoyl, n-C16:1) → 2-Acyl-sn-glycero-3-phosphoethanolamine (n-C16:1) + H+ + Hexadecenoate (n-C16:1) | periplasm | - | SEED_fig_6666666_289148_peg_1309 | -
Phospholipase A1 (phosphatidylethanolamine, n-C18:0) (periplasm) | H2O + Phosphatidylethanolamine (dioctadecanoyl, n-C18:0) → 2-Acyl-sn-glycero-3-phosphoethanolamine (n-C18:0) + H+ + Octadecanoate (n-C18:0) | periplasm | 3.1.1.32 | SEED_fig_6666666_289148_peg_1309 | -
Phospholipase A1 (phosphatidylethanolamine, n-C18:1) (periplasm) | H2O + Phosphatidylethanolamine (dioctadec-11-enoyl, n-C18:1) → 2-Acyl-sn-glycero-3-phosphoethanolamine (n-C18:1) + H+ + Octadecenoate (n-C18:1) | periplasm | - | SEED_fig_6666666_289148_peg_1309 | -
Phospholipase A2 (phosphatidate, n-C12:0) (periplasm) | H2O + 1,2-didodecanoyl-sn-glycerol 3-phosphate → 1-dodecanoyl-sn-glycerol 3-phosphate + Dodecanoate (n-C12:0) + H+ | periplasm | 3.1.1.4 | SEED_fig_6666666_289148_peg_1309 | -
Lysophospholipase L1 (2-acylglycerophosphotidate, n-C12:0) (periplasm) | 1-dodecanoyl-sn-glycerol 3-phosphate + H2O → Dodecanoate (n-C12:0) + Glycerol 3-phosphate + H+ | periplasm | 3.1.1.5 | SEED_fig_6666666_289148_peg_526 | -
Phospholipase A2 (phosphatidate, n-C14:0) (periplasm) | H2O + 1,2-ditetradecanoyl-sn-glycerol 3-phosphate → 1-tetradecanoyl-sn-glycerol 3-phosphate + H+ + Tetradecanoate (n-C14:0) | periplasm | 3.1.1.4 | SEED_fig_6666666_289148_peg_1309 | -
Lysophospholipase L1 (2-acylglycerophosphotidate, n-C14:0) (periplasm) | 1-tetradecanoyl-sn-glycerol 3-phosphate + H2O → Glycerol 3-phosphate + H+ + Tetradecanoate (n-C14:0) | periplasm | 3.1.1.5 | SEED_fig_6666666_289148_peg_526 | -
Phospholipase A2 (phosphatidate, n-C14:1) (periplasm) | H2O + 1,2-ditetradec-7-enoyl-sn-glycerol 3-phosphate → 1-tetradec-7-enoyl-sn-glycerol 3-phosphate + H+ + Tetradecenoate (n-C14:1) | periplasm | 3.1.1.4 | SEED_fig_6666666_289148_peg_1309 | -
Lysophospholipase L1 (2-acylglycerophosphotidate, n-C14:1) (periplasm) | 1-tetradec-7-enoyl-sn-glycerol 3-phosphate + H2O → Glycerol 3-phosphate + H+ + Tetradecenoate (n-C14:1) | periplasm | 3.1.1.5 | SEED_fig_6666666_289148_peg_526 | -
Phospholipase A2 (phosphatidate, n-C16:0) (periplasm) | H2O + 1,2-dihexadecanoyl-sn-glycerol 3-phosphate → 1-hexadecanoyl-sn-glycerol 3-phosphate + H+ + Hexadecanoate (n-C16:0) | periplasm | 3.1.1.4 | SEED_fig_6666666_289148_peg_1309 | -
Lysophospholipase L1 (2-acylglycerophosphotidate, n-C16:0) (periplasm) | 1-hexadecanoyl-sn-glycerol 3-phosphate + H2O → Glycerol 3-phosphate + H+ + Hexadecanoate (n-C16:0) | periplasm | 3.1.1.5 | SEED_fig_6666666_289148_peg_526 | -
Phospholipase A2 (phosphatidate, n-C16:1) (periplasm) | H2O + 1,2-dihexadec-9-enoyl-sn-glycerol 3-phosphate → 1-hexadec-9-enoyl-sn-glycerol 3-phosphate + H+ + Hexadecenoate (n-C16:1) | periplasm | - | SEED_fig_6666666_289148_peg_1309 | -
Lysophospholipase L1 (2-acylglycerophosphotidate, n-C16:1) (periplasm) | 1-hexadec-9-enoyl-sn-glycerol 3-phosphate + H2O → Glycerol 3-phosphate + H+ + Hexadecenoate (n-C16:1) | periplasm | - | SEED_fig_6666666_289148_peg_526 | -
Phospholipase A2 (phosphatidate, n-C18:0) (periplasm) | H2O + 1,2-dioctadecanoyl-sn-glycerol 3-phosphate → 1-octadecanoyl-sn-glycerol 3-phosphate + H+ + Octadecanoate (n-C18:0) | periplasm | 3.1.1.4 | SEED_fig_6666666_289148_peg_1309 | -
Lysophospholipase L1 (2-acylglycerophosphotidate, n-C18:0) (periplasm) | 1-octadecanoyl-sn-glycerol 3-phosphate + H2O → Glycerol 3-phosphate + H+ + Octadecanoate (n-C18:0) | periplasm | 3.1.1.5 | SEED_fig_6666666_289148_peg_526 | -
Phospholipase A2 (phosphatidate, n-C18:1) (periplasm) | H2O + 1,2-dioctadec-11-enoyl-sn-glycerol 3-phosphate → 1-octadec-11-enoyl-sn-glycerol 3-phosphate + H+ + Octadecenoate (n-C18:1) | periplasm | - | SEED_fig_6666666_289148_peg_1309 | -
Lysophospholipase L1 (2-acylglycerophosphotidate, n-C18:1) (periplasm) | 1-octadec-11-enoyl-sn-glycerol 3-phosphate + H2O → Glycerol 3-phosphate + H+ + Octadecenoate (n-C18:1) | periplasm | - | SEED_fig_6666666_289148_peg_526 | -
Phospholipase A2 (phosphatidylethanolamine, n-C12:0) (periplasm) | H2O + Phosphatidylethanolamine (didodecanoyl, n-C12:0) → 1-Acyl-sn-glycero-3-phosphoethanolamine (n-C12:0) + Dodecanoate (n-C12:0) + H+ | periplasm | - | SEED_fig_6666666_289148_peg_1309 | -
Lysophospholipase L1 (2-acylglycerophosphoethanolamine, n-C12:0) (periplasm) | 1-Acyl-sn-glycero-3-phosphoethanolamine (n-C12:0) + H2O → Dodecanoate (n-C12:0) + Sn-Glycero-3-phosphoethanolamine + H+ | periplasm | - | SEED_fig_6666666_289148_peg_526 | -
Glycerophosphodiester phosphodiesterase (Glycerophosphoethanolamine) | Sn-Glycero-3-phosphoethanolamine + H2O → Ethanolamine + Glycerol 3-phosphate + H+ | periplasm | 3.1.4.46 | SEED_fig_6666666_289148_peg_3415 | -
Phospholipase A2 (phosphatidylethanolamine, n-C14:0) (periplasm) | H2O + Phosphatidylethanolamine (ditetradecanoyl, n-C14:0) → 1-Acyl-sn-glycero-3-phosphoethanolamine (n-C14:0) + H+ + Tetradecanoate (n-C14:0) | periplasm | - | SEED_fig_6666666_289148_peg_1309 | -
Lysophospholipase L1 (2-acylglycerophosphoethanolamine, n-C14:0) (periplasm) | 1-Acyl-sn-glycero-3-phosphoethanolamine (n-C14:0) + H2O → Sn-Glycero-3-phosphoethanolamine + H+ + Tetradecanoate (n-C14:0) | periplasm | - | SEED_fig_6666666_289148_peg_526 | -
Phospholipase A2 (phosphatidylethanolamine, n-C14:1) (periplasm) | H2O + Phosphatidylethanolamine (ditetradec-7-enoyl, n-C14:1) → 1-Acyl-sn-glycero-3-phosphoethanolamine (n-C14:1) + H+ + Tetradecenoate (n-C14:1) | periplasm | - | SEED_fig_6666666_289148_peg_1309 | -
Lysophospholipase L1 (2-acylglycerophosphoethanolamine, n-C14:1) (periplasm) | 1-Acyl-sn-glycero-3-phosphoethanolamine (n-C14:1) + H2O → Sn-Glycero-3-phosphoethanolamine + H+ + Tetradecenoate (n-C14:1) | periplasm | - | SEED_fig_6666666_289148_peg_526 | -
Phospholipase A2 (phosphatidylethanolamine, n-C16:0) (periplasm) | H2O + Phosphatidylethanolamine (dihexadecanoyl, n-C16:0) → 1-Acyl-sn-glycero-3-phosphoethanolamine (n-C16:0) + H+ + Hexadecanoate (n-C16:0) | periplasm | - | SEED_fig_6666666_289148_peg_1309 | -
Lysophospholipase L1 (2-acylglycerophosphoethanolamine, n-C16:0) (periplasm) | 1-Acyl-sn-glycero-3-phosphoethanolamine (n-C16:0) + H2O → Sn-Glycero-3-phosphoethanolamine + H+ + Hexadecanoate (n-C16:0) | periplasm | - | SEED_fig_6666666_289148_peg_526 | -
Phospholipase A2 (phosphatidylethanolamine, n-C16:1) (periplasm) | H2O + Phosphatidylethanolamine (dihexadec-9enoyl, n-C16:1) → 1-Acyl-sn-glycero-3-phosphoethanolamine (n-C16:1) + H+ + Hexadecenoate (n-C16:1) | periplasm | - | SEED_fig_6666666_289148_peg_1309 | -
Lysophospholipase L1 (2-acylglycerophosphoethanolamine, n-C16:1) (periplasm) | 1-Acyl-sn-glycero-3-phosphoethanolamine (n-C16:1) + H2O → Sn-Glycero-3-phosphoethanolamine + H+ + Hexadecenoate (n-C16:1) | periplasm | - | SEED_fig_6666666_289148_peg_526 | -
Phospholipase A2 (phosphatidylethanolamine, n-C18:0) (periplasm) | H2O + Phosphatidylethanolamine (dioctadecanoyl, n-C18:0) → 1-Acyl-sn-glycero-3-phosphoethanolamine (n-C18:0) + H+ + Octadecanoate (n-C18:0) | periplasm | - | SEED_fig_6666666_289148_peg_1309 | -
Lysophospholipase L1 (2-acylglycerophosphoethanolamine, n-C18:0) (periplasm) | 1-Acyl-sn-glycero-3-phosphoethanolamine (n-C18:0) + H2O → Sn-Glycero-3-phosphoethanolamine + H+ + Octadecanoate (n-C18:0) | periplasm | - | SEED_fig_6666666_289148_peg_526 | -
Phospholipase A2 (phosphatidylethanolamine, n-C18:1) (periplasm) | H2O + Phosphatidylethanolamine (dioctadec-11-enoyl, n-C18:1) → 1-Acyl-sn-glycero-3-phosphoethanolamine (n-C18:1) + H+ + Octadecenoate (n-C18:1) | periplasm | - | SEED_fig_6666666_289148_peg_1309 | -
Lysophospholipase L1 (2-acylglycerophosphoethanolamine, n-C18:1) (periplasm) | 1-Acyl-sn-glycero-3-phosphoethanolamine (n-C18:1) + H2O → Sn-Glycero-3-phosphoethanolamine + H+ + Octadecenoate (n-C18:1) | periplasm | - | SEED_fig_6666666_289148_peg_526 | -

Subsystem: Glycerophospholipid metabolism